Cardiolipin Biosynthesis CL(i-15:0/17:0/19:0/23:0) (SMP0237647, PW239393)

Organism: Homo sapiens
Category: Metabolite Pathway / Metabolic

Summary
Cardiolipin (CL) is an important component of the inner mitochondrial membrane where it constitutes about 20% of the total lipid composition. It is essential for the optimal function of numerous enzymes that are involved in mitochondrial energy metabolism (Wikipedia). Cardiolipin biosynthesis occurs mainly in the mitochondria, but there also exists an alternative synthesis route for CDP-diacylglycerol that takes place in the endoplasmic reticulum. This second route may supplement this pathway. All membrane-localized enzymes are coloured dark green in the image. First, dihydroxyacetone phosphate (or glycerone phosphate) from glycolysis is used by the cytosolic enzyme glycerol-3-phosphate dehydrogenase [NAD(+)] to synthesize sn-glycerol 3-phosphate. Second, the mitochondrial outer membrane enzyme glycerol-3-phosphate acyltransferase esterifies an acyl-group to the sn-1 position of sn-glycerol 3-phosphate to form 1-acyl-sn-glycerol 3-phosphate (lysophosphatidic acid or LPA). Third, the enzyme 1-acyl-sn-glycerol-3-phosphate acyltransferase converts LPA into phosphatidic acid (PA or 1,2-diacyl-sn-glycerol 3-phosphate) by esterifying an acyl-group to the sn-2 position of the glycerol backbone. PA is then transferred to the inner mitochondrial membrane to continue cardiolipin synthesis. Fourth, magnesium-dependent phosphatidate cytidylyltransferase catalyzes the conversion of PA into CDP-diacylglycerol. Fifth, CDP-diacylglycerol--glycerol-3-phosphate 3-phosphatidyltransferase synthesizes phosphatidylglycerophosphate (PGP). Sixth, phosphatidylglycerophosphatase and protein-tyrosine phosphatase dephosphorylates PGP to form phosphatidylglycerol (PG). Last, cardiolipin synthase catalyzes the synthesis of cardiolipin by transferring a phosphatidyl group from a second CDP-diacylglycerol to PG. It requires a divalent metal cation cofactor.

Proteins
Glycerol-3-phosphate dehydrogenase [NAD(+)], cytoplasmic (GPD1, P21695); 1-Acyl-sn-glycerol-3-phosphate acyltransferase epsilon (AGPAT5, Q9NUQ2); Phosphatidate cytidylyltransferase 2 (CDS2, O95674); CDP-diacylglycerol--glycerol-3-phosphate 3-phosphatidyltransferase, mitochondrial (PGS1, Q32NB8); Phosphatidylglycerophosphatase and protein-tyrosine phosphatase 1 (PTPMT1, Q8WUK0); Cardiolipin synthase (CRLS1, Q9UJA2); Glycerol-3-phosphate acyltransferase

Genes in the diagram
GPAM

Metabolites
Coenzyme A; Cytidine monophosphate; Cytidine triphosphate; Dihydroxyacetone phosphate; Glycerol 3-phosphate; Heptadecanoyl-CoA; Hydrogen Ion; Isopentadecanoyl-CoA; LysoPA(i-15:0/0:0); NAD; NADH; PG(16:0/16:0); Phosphate; Pyrophosphate; Water

Reactions among these elements
1. Dihydroxyacetone phosphate + NADH => Glycerol 3-phosphate + NAD; enzyme: Glycerol-3-phosphate dehydrogenase [NAD(+)], cytoplasmic (GPD1)
2. Isopentadecanoyl-CoA + Glycerol 3-phosphate => Coenzyme A + LysoPA(i-15:0/0:0); enzyme: Glycerol-3-phosphate acyltransferase

References
PMID 16678169, PMID 21173190, PMID 22409430, PMID 18238778, PMID 24549054, PMID 7772607, PMID 14702039, PMID 17974005